One subsystem of KBase model GCF_000021925.1, a genome-scale metabolic model of Desulfitobacterium hafniense DCB-2: 4 reactions and 7 genes.
The model file names no subsystems; reactions are grouped by the subsystem or pathway that their identifiers have in BiGG, VMH, KEGG or MetaCyc, so a group may be only a fragment of its pathway.

reaction | equation | compartment | EC | gene rule | PMID
Glycolate oxidase | Glycolate + Ubiquinone-8 <-> Glyoxalate + Ubiquinol-8 | cytosol | - | DHAF_RS21900 and DHAF_RS03590 and DHAF_RS21890 and DHAF_RS03580 and DHAF_RS03585 and DHAF_RS21895 | -
Glycolate oxidase | Glycolate + Menaquinone 8 -> Glyoxalate + Menaquinol 8 | cytosol | - | DHAF_RS21900 and DHAF_RS03590 and DHAF_RS21890 and DHAF_RS03580 and DHAF_RS03585 and DHAF_RS21895 | -
Glycolate oxidase | Glycolate + 2-Demethylmenaquinone 8 -> Glyoxalate + 2-Demethylmenaquinol 8 | cytosol | - | DHAF_RS21900 and DHAF_RS03590 and DHAF_RS21890 and DHAF_RS03580 and DHAF_RS03585 and DHAF_RS21895 | -
Amylomaltase (maltohexaose) | Maltose + Maltohexaose <-> D-Glucose + Maltoheptaose | cytosol | 2.4.1.25 | DHAF_RS15960 | -

Genes: DHAF_RS21900, DHAF_RS03590, DHAF_RS21890, DHAF_RS03580, DHAF_RS03585, DHAF_RS21895, DHAF_RS15960

Subsystem: Alternate Carbon Metabolism